# Glycine Biosynthesis (SMP0391916)

Organism: Citrobacter amalonaticus Y19
Category: Metabolite Pathway / Metabolic
Propagated by homology from SMP0000828

## Description
Glycine biosynthesis is dependent on L-serine. L-serine is enters the cell through transporters (serine / threonine:H+ symporter TdcC, serine/threonine: Na symporter , serine:H+ symporter SdaC) and then proceeds through reversible reaction with a tetrahydrofolic acid through a serine hydroxymethyltransferase enzyme in order to produce glycine, 5,10-methylene tetrahydrofolate and water. 5,10-methylene tetrahydrofolate is a major source of one-carbon units used in other metabolic pathways.